One subsystem of AGORA2 Streptococcus agalactiae GB00954, a genome-scale metabolic model of Streptococcus agalactiae GB00954, version 2.01: 3 reactions and 7 genes.

1. 3, 4-Dihydroxyphenylethyleneglycol:NAD+ Oxidoreductase, EC 1.1.1.1
   3,4-Dihydroxymandelaldehyde + proton + Nicotinamide adenine dinucleotide - reduced ⇌ 3,4-Dihydroxyphenylethyleneglycol + Nicotinamide adenine dinucleotide  (cytosol)
   Genes: SAG0368_RS0109050 or QOR44_RS07990 or SAG0368_RS0109045

2. ATP:[protein]-L-tyrosine O-phosphotransferase (receptor-type)
   ATP + proton + Protein tyrosine ⇌ Protein Tyrosine Phosphate + ADP  (cytosol)
   Genes: WP_000884293.1 or WP_000728124.1

3. Tyrosine Transaminase, EC 2.6.1.1, 2.6.1.5, 2.6.1.57, 2.6.1.9
   2-Oxoglutarate + L-tyrosine ⇌ 3-(4-hydroxyphenyl)pyruvate + L-glutamate  (cytosol)
   Genes: 1154959.3.1319_18.peg or 1154959.3.431_21.peg

Subsystem: Tyrosine metabolism